Pathway: Metabolic pathways - Camelus dromedarius (Arabian camel) (part 14 of 14)
KEGG pathway cdk01100
Organism: Camelus dromedarius (Arabian camel) (Eukaryotes > Animals > Mammals > Artiodactyla)
Derived from the reference map by orthology, which does not show that the pathway is active here.

## Further reactions
  9-cis-Retinal <=> 9-cis-Retinoic acid. 9-cis-Retinal + NAD+ + H2O <=> 9-cis-Retinoic acid + NADH + H+ (R08385, EC 1.2.1.36). Catalysed by retinal dehydrogenase: 105088595, ALDH1A2, ALDH1A3, ALDH1A1.
  9-cis-Retinol <=> 9-cis-Retinal. 9-cis-Retinol + NADP+ <=> 9-cis-Retinal + NADPH + H+ (R08383, EC 1.1.1.-). Catalysed by dehydrogenase/reductase SDR family member 4: 105102407; retinol dehydrogenase 11: RDH11; retinol dehydrogenase 12: RDH12.
  5alpha-Pregnane-3,20-dione <=> Allopregnanolone. 5alpha-Pregnane-3,20-dione + NADPH + H+ <=> Allopregnanolone + NADP+ (R08957, EC 1.1.1.213). Catalysed by aldo-keto reductase family 1 member C3: 105104488, 105104489, 105105880.
  Allopregnanolone <=> 5alpha-Pregnane-3alpha,17alpha-diol-20-one. Allopregnanolone + [Reduced NADPH---hemoprotein reductase] + Oxygen <=> 5alpha-Pregnane-3alpha,17alpha-diol-20-one + [Oxidized NADPH---hemoprotein reductase] + H2O (R13213, EC 1.14.14.19). Catalysed by steroid 17alpha-monooxygenase / 17alpha-hydroxyprogesterone deacetylase: 105095024.
  5alpha-Pregnan-20alpha-ol-3-one <=> 5alpha-Pregnane-3alpha,20alpha-diol. 5alpha-Pregnan-20alpha-ol-3-one + NADPH + H+ <=> 5alpha-Pregnane-3alpha,20alpha-diol + NADP+ (R08960, EC 1.1.1.213). Catalysed by aldo-keto reductase family 1 member C3: 105104488, 105104489, 105105880.
  N-Acetyl-D-galactosamine <=> N-Acetyl-alpha-D-galactosamine 1-phosphate. N-Acetyl-D-galactosamine + ATP <=> N-Acetyl-alpha-D-galactosamine 1-phosphate + ADP (R08967, EC 2.7.1.157). Catalysed by N-acetylgalactosamine kinase: GALK2 (105104776).
  Links Long-chain acyl-CoA and CoA. Long-chain acyl-CoA + H2O <=> Long-chain fatty acid + CoA (R09450, EC 3.1.2.2). Catalysed by acyl-coenzyme A thioesterase 1/2/4: ACOT2, ACOT4; acyl-coenzyme A thioesterase THEM4: THEM4 (105103232); acyl-coenzyme A thioesterase 7: ACOT7; acyl-coenzyme A thioesterase THEM5: THEM5 (105103231); acyl-coenzyme A thioesterase MBLAC2: MBLAC2 (105103627).
  Prostaglandin F2alpha <=> Prostaglandin H2. Thioredoxin + Prostaglandin H2 <=> Thioredoxin disulfide + Prostaglandin F2alpha (R09506, EC 1.11.1.20). Catalysed by prostamide/prostaglandin F2alpha synthase: PRXL2B (105106649).
  FADH2 <=> FAD. FAD + NADPH + H+ <=> FADH2 + NADP+ (R09520, EC 1.5.1.30). Catalysed by biliverdin reductase / flavin reductase: BLVRB.
  Phosphatidylinositol-3,4,5-trisphosphate <=> 1-Phosphatidyl-1D-myo-inositol 3,4-bisphosphate. Phosphatidylinositol-3,4,5-trisphosphate + H2O <=> 1-Phosphatidyl-1D-myo-inositol 3,4-bisphosphate + Orthophosphate (R09827, EC 3.1.3.36, 3.1.3.86). Catalysed by inositol polyphosphate 5-phosphatase INPP5B/F: INPP5B, OCRL; phosphatidylinositol-3,4,5-trisphosphate 5-phosphatase 1: INPP5D (105105239); phosphatidylinositol-3,4,5-trisphosphate 5-phosphatase 2: INPPL1 (105096747); inositol polyphosphate 5-phosphatase INPP5E: INPP5E; synaptojanin: SYNJ2, SYNJ1.
  Leukotriene C4 <=> Leukotriene D4. Leukotriene C4 + H2O <=> Leukotriene D4 + L-Glutamate (R09875, EC 3.4.19.14). Catalysed by gamma-glutamyltranspeptidase / glutathione hydrolase / leukotriene-C4 hydrolase: GGT1, GGT5.
  2,3-Epoxymenaquinone <=> Menaquinol. 2,3-Epoxymenaquinone + Gla protein + H2O <=> Menaquinol + Gla protein precursor + CO2 + Oxygen (R09991, EC 4.1.1.90). Catalysed by vitamin K-dependent gamma-carboxylase: GGCX.
  2,3-Epoxymenaquinone <=> Menaquinone. 2,3-Epoxymenaquinone + Dithiothreitol <=> Menaquinone + Oxidized dithiothreitol + H2O (R09992, EC 1.17.4.4). Catalysed by vitamin-K-epoxide reductase (warfarin-sensitive): VKORC1L1, VKORC1.
  Linamarin <=> Acetone cyanohydrin. Linamarin + H2O <=> Acetone cyanohydrin + beta-D-Glucose (R10040, EC 3.2.1.21). Catalysed by beta-glucosidase: 105098359.
  N-Acetylaspartylglutamylglutamate <=> N-Acetylaspartylglutamate. N-Acetylaspartylglutamylglutamate + H2O <=> N-Acetylaspartylglutamate + L-Glutamate (R10688, EC 3.4.17.21). Catalysed by glutamate carboxypeptidase II (folate hydrolase 1): FOLH1 (105088594).
  N-Acetylaspartylglutamate <=> N-Acetyl-L-aspartate. ATP + N-Acetyl-L-aspartate + L-Glutamate <=> ADP + Orthophosphate + N-Acetylaspartylglutamate (R10678, EC 6.3.2.41, 6.3.2.42). Catalysed by beta-citrylglutamate/N-acetylaspartylglutamate synthase: RIMKLB; N-acetylaspartylglutamate/N-acetylaspartylglutamylglutamate synthase: RIMKLA (105105491).
  N-Acetylaspartylglutamate <=> N-Acetyl-L-aspartate. N-Acetylaspartylglutamate + H2O <=> N-Acetyl-L-aspartate + L-Glutamate (R10687, EC 3.4.17.21). Catalysed by glutamate carboxypeptidase II (folate hydrolase 1): FOLH1.
  N-Acetylaspartylglutamylglutamate <=> N-Acetylaspartylglutamate. ATP + N-Acetylaspartylglutamate + L-Glutamate <=> ADP + Orthophosphate + N-Acetylaspartylglutamylglutamate (R10693, EC 6.3.2.42). Catalysed by N-acetylaspartylglutamate/N-acetylaspartylglutamylglutamate synthase: RIMKLA.
  Very-long-chain (3R)-3-hydroxyacyl-CoA <=> Very-long-chain 3-oxoacyl-CoA. Very-long-chain (3R)-3-hydroxyacyl-CoA + NADP+ <=> Very-long-chain 3-oxoacyl-CoA + NADPH + H+ (R10826, EC 1.1.1.330). Catalysed by 17beta-estradiol 17-dehydrogenase / very-long-chain 3-oxoacyl-CoA reductase: 105095461, HSD17B12.
  Very-long-chain (3R)-3-hydroxyacyl-CoA <=> Very-long-chain trans-2,3-dehydroacyl-CoA. Very-long-chain (3R)-3-hydroxyacyl-CoA <=> Very-long-chain trans-2,3-dehydroacyl-CoA + H2O (R10827, EC 4.2.1.134). Catalysed by very-long-chain (3R)-3-hydroxyacyl-CoA dehydratase: HACD2 (105090283), HACD4 (105095934), HACD1 (105100050), HACD3 (105100543).
  1-Phosphatidyl-1D-myo-inositol 3,5-bisphosphate <=> 1-Phosphatidyl-1D-myo-inositol 5-phosphate. 1-Phosphatidyl-1D-myo-inositol 3,5-bisphosphate + H2O <=> 1-Phosphatidyl-1D-myo-inositol 5-phosphate + Orthophosphate (R10928, EC 3.1.3.95). Catalysed by myotubularin: MTM1; myotubularin-related protein 1/2: MTMR2 (105087191), MTMR1 (105088700); myotubularin-related protein 3/4: MTMR4 (105097809), MTMR3 (105099455); myotubularin-related protein 6/7/8: MTMR6 (105096413), MTMR7 (105102367); myotubularin-related protein 14: MTMR14 (105093140).
  1-Phosphatidyl-1D-myo-inositol 5-phosphate <=> 1-Phosphatidyl-D-myo-inositol 4,5-bisphosphate. ATP + 1-Phosphatidyl-1D-myo-inositol 5-phosphate <=> ADP + 1-Phosphatidyl-D-myo-inositol 4,5-bisphosphate (R05803, EC 2.7.1.149). Catalysed by 1-phosphatidylinositol-5-phosphate 4-kinase: PIP4K2A (105084907), PIP4K2B (105099063), PIP4K2C (105100338).
  (S)-2-Aminobutanoate <=> 2-Oxobutanoate. (S)-2-Aminobutanoate + 2-Oxoglutarate <=> 2-Oxobutanoate + L-Glutamate (R10991, EC 2.6.1.42). Catalysed by branched-chain amino acid aminotransferase: BCAT1, BCAT2.
  (S)-2-Aminobutanoate <=> 2-Oxobutanoate. L-Alanine + 2-Oxobutanoate <=> Pyruvate + (S)-2-Aminobutanoate (R10992, EC 2.6.1.44). Catalysed by alanine-glyoxylate transaminase / (R)-3-amino-2-methylpropionate-pyruvate transaminase: AGXT2.
  (S)-2-Aminobutanoate <=> gamma-L-Glutamyl-L-2-aminobutyrate. ATP + L-Glutamate + (S)-2-Aminobutanoate <=> ADP + Orthophosphate + gamma-L-Glutamyl-L-2-aminobutyrate (R10993, EC 6.3.2.2). Catalysed by glutamate---cysteine ligase catalytic subunit: GCLC; glutamate---cysteine ligase regulatory subunit: GCLM.
  gamma-L-Glutamyl-L-2-aminobutyrate <=> Ophthalmate. ATP + gamma-L-Glutamyl-L-2-aminobutyrate + Glycine <=> ADP + Orthophosphate + Ophthalmate (R10994, EC 6.3.2.3). Catalysed by glutathione synthase: GSS.
  Isomaltose <=> D-Glucose. Isomaltose + H2O <=> alpha-D-Glucose + D-Glucose (R01718, EC 3.2.1.10). Catalysed by sucrase-isomaltase: SI.
  1-Phosphatidyl-1D-myo-inositol 3,5-bisphosphate <=> 1-Phosphatidyl-1D-myo-inositol 3-phosphate. 1-Phosphatidyl-1D-myo-inositol 3,5-bisphosphate + H2O <=> 1-Phosphatidyl-1D-myo-inositol 3-phosphate + Orthophosphate (R12124, EC 3.1.3.-). Catalysed by phosphatidylinositol 3,5-bisphosphate 5-phosphatase: FIG4 (105097108).
  Polyprenol <=> Dolichol. Dolichol + NADP+ <=> Polyprenol + NADPH + H+ (R12299, EC 1.3.1.94). Catalysed by 3-oxo-5-alpha-steroid 4-dehydrogenase 3 / polyprenol reductase: SRD5A3.
  Dolichol <=> Dolichyl phosphate. CTP + Dolichol <=> CDP + Dolichyl phosphate (R01018, EC 2.7.1.108). Catalysed by dolichol kinase: DOLK (105092555).
  Dolichol <=> Dolichal. Dolichol + NADP+ <=> Dolichal + NADPH + H+ (R13403, EC 1.1.1.441). Catalysed by polyprenol dehydrogenase [NAD(P)H]: DHRSX (105097381).
  Dolichal <=> ditrans,polycis-Polyprenal. Dolichal + NADP+ <=> ditrans,polycis-Polyprenal + NADPH + H+ (R13444, EC 1.3.1.94). Catalysed by 3-oxo-5-alpha-steroid 4-dehydrogenase 3 / polyprenol reductase: SRD5A3.
  C22972 <=> C22966 + Hexadecanoic acid. C22972 + H2O <=> C22966 + Hexadecanoic acid (R12687, EC 3.-.-.-). Catalysed by GPI inositol-deacylase: PGAP1.
  C22966 <=> C22967. C22966 + H2O <=> C22967 + Unsaturated fatty acid (R13395, EC 3.1.1.-). Catalysed by post-GPI attachment to proteins factor 3: PGAP3.
  Daidzin <=> Daidzein. Daidzin + H2O <=> Daidzein + beta-D-Glucose (R13051, EC 3.2.1.21). Catalysed by beta-glucosidase: 105098359.
  Sialyl-3-paragloboside <=> IV4GalNAcb-SPG ganglioside. Sialyl-3-paragloboside + UDP-N-acetyl-D-galactosamine <=> IV4GalNAcb-SPG ganglioside + UDP (R13169, EC 2.4.1.165). Catalysed by beta-1,4-N-acetylgalactosaminyltransferase 2: B4GALNT2 (105095770).
  Globo-H <=> Globo-A. Globo-H + UDP-N-acetyl-D-galactosamine <=> Globo-A + UDP (R13171, EC 2.4.1.40). Catalysed by histo-blood group ABO system transferase: ABO.
  Globo-H <=> Globo-B. Globo-H + UDP-D-galactose <=> Globo-B + UDP (R13172, EC 2.4.1.37). Catalysed by histo-blood group ABO system transferase: ABO.
  5alpha-Pregnane-3,20-dione <=> 5alpha-Pregnan-17alpha-ol-3,20-dione. 5alpha-Pregnane-3,20-dione + [Reduced NADPH---hemoprotein reductase] + Oxygen <=> 5alpha-Pregnan-17alpha-ol-3,20-dione + [Oxidized NADPH---hemoprotein reductase] + H2O (R13212, EC 1.14.14.19). Catalysed by steroid 17alpha-monooxygenase / 17alpha-hydroxyprogesterone deacetylase: 105095024.
  (GlcN)1 (Man)3 (EtN)2 (P)2 (protein)1 (Ino-P)1 <=> (GalNAc)1 (GlcN)1 (Man)3 (EtN)2 (P)2 (protein)1 (Ino-P)1. UDP-N-acetyl-D-galactosamine + G13046 <=> UDP + G13350 (R13390). Catalysed by post-GPI attachment to proteins factor 4: PGAP4 (105086872).
  (GalNAc)1 (GlcN)1 (Man)3 (EtN)2 (P)2 (protein)1 (Ino-P)1 <=> (Gal)1 (GalNAc)1 (GlcN)1 (Man)3 (EtN)2 (P)2 (protein)1 (Ino-P)1. UDP-D-galactose + G13350 <=> UDP + G13351 (R13391, EC 2.4.1.62). Catalysed by ganglioside galactosyltransferase: B3GALT4.
  Polyprenol <=> ditrans,polycis-Polyprenal. Polyprenol + NAD+ <=> ditrans,polycis-Polyprenal + NADH + H+ (R13402, EC 1.1.1.441). Catalysed by polyprenol dehydrogenase [NAD(P)H]: DHRSX.
  21-Deoxycortisol <=> 11beta-Hydroxyandrost-4-ene-3,17-dione. 21-Deoxycortisol + [Reduced NADPH---hemoprotein reductase] + Oxygen <=> 11beta-Hydroxyandrost-4-ene-3,17-dione + Acetate + [Oxidized NADPH---hemoprotein reductase] + H2O (R13460, EC 1.14.14.32). Catalysed by steroid 17alpha-monooxygenase / 17alpha-hydroxyprogesterone deacetylase: 105095024.
  Acyl-[acyl-carrier protein] + Malonyl-[acyl-carrier protein] <=> 3-Oxoacyl-[acyl-carrier protein] + CO2 + Acyl-carrier protein (R02768, EC 2.3.1.179). Catalysed by 3-oxoacyl-[acyl-carrier-protein] synthase II: OXSM.

## Other genes on the map
  105089357: cytochrome b-c1 complex subunit Rieske, mitochondrial isoform X1 [K00411; EC 7.1.1.8]
  CYTB (5618965): cytochrome b [K00412]
  105105005: ubiquinol-cytochrome c reductase cytochrome c1 subunit [K00413]
  105087919: ubiquinol-cytochrome c reductase core subunit 1 [K00414]
  105092293: ubiquinol-cytochrome c reductase core subunit 2 [K00415]
  105092921: ubiquinol-cytochrome c reductase subunit 6 [K00416]
  105090575: ubiquinol-cytochrome c reductase subunit 7 [K00417]
  105090190: ubiquinol-cytochrome c reductase subunit 8 [K00418]
  105099458: ubiquinol-cytochrome c reductase subunit 9 [K00419]
  105106524: ubiquinol-cytochrome c reductase subunit 10 [K00420]
  SCD (105084320): acyl-CoA desaturase [K00507; EC 1.14.19.1]
  SCD5 (105091895): stearoyl-CoA desaturase 5 [K00507; EC 1.14.19.1]
  B3GAT1 (105104231): galactosylgalactosylxylosylprotein 3-beta-glucuronosyltransferase 1 isoform X2 [K00735; EC 2.4.1.135]
  ST6GAL2 (105099139): beta-galactoside alpha-2,6-sialyltransferase 2 [K00779; EC 2.4.3.1]
  ATP4A (105088096): potassium-transporting ATPase alpha chain 1 [K01542; EC 7.2.2.19]
  ATP4B (105091347): potassium-transporting ATPase subunit beta isoform X1 [K01543; EC 7.2.2.19]
  ATP12A (105096383): potassium-transporting ATPase alpha chain 2 [K01544; EC 7.2.2.19]
  GLCE (105087308): D-glucuronyl C5-epimerase [K01793; EC 5.1.3.17]
  ATP8 (5618960): ATP synthase F0 subunit 8 [K02125]
  ATP6 (5618964): ATP synthase F0 subunit 6 [K02126]
  CFAP77 (105085175): F-type H+-transporting ATPase subunit b [K02127]
  ATP5PB (105102044): ATP synthase F(0) complex subunit B1, mitochondrial [K02127]
  ATP5MC2 (105094601): ATP synthase F(0) complex subunit C2, mitochondrial [K02128]
  ATP5MC1 (105095776): ATP synthase F(0) complex subunit C1, mitochondrial [K02128]
  ATP5MC3 (105097572): ATP synthase F(0) complex subunit C3, mitochondrial [K02128]
  ATP5MF (105099357): ATP synthase subunit f, mitochondrial [K02130]
  ATP5PF (105086808): ATP synthase-coupling factor 6, mitochondrial isoform X1 [K02131]
  ATP5F1A (105095183): ATP synthase subunit alpha, mitochondrial [K02132]
  ATP5F1B (105086351): ATP synthase subunit beta, mitochondrial [K02133; EC 7.1.2.2]
  ATP5F1D (105104113): ATP synthase subunit delta, mitochondrial [K02134]
  ATP5F1E (116147347): ATP synthase subunit epsilon, mitochondrial [K02135]
  ATP5F1C (105091350): ATP synthase subunit gamma, mitochondrial isoform X1 [K02136]
  ATP5PO (105089856): ATP synthase subunit O, mitochondrial [K02137]
  ATP5PD (105104626): ATP synthase subunit d, mitochondrial [K02138]
  ATP5MG (105090204): ATP synthase subunit g, mitochondrial [K02140]
  ATP6V1H (105097066): V-type proton ATPase subunit H isoform X1 [K02144]
  ATP6V1A (105093200): V-type proton ATPase catalytic subunit A [K02145; EC 7.1.2.2]
  ATP6V0D1 (105088444): V-type proton ATPase subunit d 1 [K02146]
  ATP6V0D2 (105088499): V-type proton ATPase subunit d 2 [K02146]
  ATP6V1B1 (105102115): V-type proton ATPase subunit B, kidney isoform isoform X1 [K02147]
  ATP6V1B2 (105102893): V-type proton ATPase subunit B, brain isoform [K02147]
  ATP6V1C1 (105090524): V-type proton ATPase subunit C 1 [K02148]
  ATP6V1C2 (105091247): V-type proton ATPase subunit C 2 isoform X1 [K02148]
  ATP6V1D (105086175): V-type proton ATPase subunit D [K02149]
  ATP6V1E1 (105100739): V-type proton ATPase subunit E 1 [K02150]
  ATP6V1E2 (105103567): V-type proton ATPase subunit E 2 [K02150]
  ATP6V1F (105085369): V-type proton ATPase subunit F [K02151]
  ATP6V1G2 (105087475): V-type proton ATPase subunit G 2 [K02152]
  ATP6V1G3 (105090839): V-type proton ATPase subunit G 3 [K02152]
  ATP6V1G1 (105103772): V-type proton ATPase subunit G 1 [K02152]
  ATP6V0E2 (105085205): V-type proton ATPase subunit e 2 [K02153]
  ATP6V0E1 (116148456): V-type proton ATPase subunit e 1 [K02153]
  ATP6V0A1 (105090506): V-type proton ATPase 116 kDa subunit a isoform X1 [K02154]
  ATP6V0A4 (105091627): V-type proton ATPase 116 kDa subunit a [K02154]
  ATP6V0A2 (105094334): V-type proton ATPase 116 kDa subunit a isoform X1 [K02154]
  TCIRG1 (105104407): V-type proton ATPase 116 kDa subunit a [K02154]
  ATP6V0C (105099703): V-type proton ATPase 16 kDa proteolipid subunit isoform X1 [K02155]
  COX1 (5618956): cytochrome c oxidase subunit I [K02256; EC 7.1.1.9]
  105097781: cytochrome c oxidase assembly protein COX11, mitochondrial [K02258]
  105090323: cytochrome c oxidase copper chaperone [K02260]
  COX2 (5618959): cytochrome c oxidase subunit II [K02261]
  COX3 (5618954): cytochrome c oxidase subunit III [K02262]
  105092495: cytochrome c oxidase subunit 4 [K02263]
  105098909: cytochrome c oxidase subunit 4 [K02263]
  105100820: cytochrome c oxidase subunit 4 [K02263]
  105087250: cytochrome c oxidase subunit 5a [K02264]
  105092680: cytochrome c oxidase subunit 5b [K02265]
  105089718: cytochrome c oxidase subunit 6a [K02266]
  105101997: cytochrome c oxidase subunit 6a [K02266]
  105088048: cytochrome c oxidase subunit 6b [K02267]
  105098744: cytochrome c oxidase subunit 6b [K02267]
  105090541: cytochrome c oxidase subunit 6c [K02268]
  105088079: cytochrome c oxidase subunit 7a [K02270]
  COX7A2L (105103545): cytochrome c oxidase subunit 7a [K02270]
  105105462: cytochrome c oxidase subunit 7a [K02270]
  105095562: cytochrome c oxidase subunit 7b [K02271]
  105096479: cytochrome c oxidase subunit 7b [K02271]
  116151966: cytochrome c oxidase subunit 7c [K02272]
  116152083: cytochrome c oxidase subunit 8 [K02273]
  FUOM (105104591): fucose mutarotase isoform X1 [K02431; EC 5.1.3.29]
  105084716: LOW QUALITY PROTEIN: glucosamine-6-phosphate isomerase 1-like [K02564; EC 3.5.99.6]
  GNPDA2 (105089314): glucosamine-6-phosphate isomerase 2 isoform X2 [K02564; EC 3.5.99.6]
  GNPDA1 (105090808): glucosamine-6-phosphate isomerase 1 [K02564; EC 3.5.99.6]
  NDST1 (105098479): bifunctional heparan sulfate N-deacetylase\/N-sulfotransferase 1 [K02576; EC 3.5.1.-, 2.8.2.8]
  NDST2 (105092454): bifunctional heparan sulfate N-deacetylase\/N-sulfotransferase 2 isoform X1 [K02577; EC 3.5.1.-, 2.8.2.8]
  NDST3 (105093638): bifunctional heparan sulfate N-deacetylase\/N-sulfotransferase 3 [K02578; EC 3.5.1.-, 2.8.2.8]
  105089919: bifunctional heparan sulfate N-deacetylase\/N-sulfotransferase 4 [K02579; EC 3.5.1.-, 2.8.2.8]
  SLC33A1 (105094435): MFS transporter, PAT family, solute carrier family 33 (acetyl-CoA transportor), member 1 [K03372; EC 2.3.1.-]
  ATP6V0B (105090899): V-type proton ATPase 21 kDa proteolipid subunit isoform X1 [K03661]
  ATP6AP1 (105106493): V-type proton ATPase subunit S1 [K03662]
  ST3GAL6 (105087739): type 2 lactosamine alpha-2,3-sialyltransferase isoform X1 [K03792; EC 2.4.3.6]
  NDUFS4 (105087155): NADH dehydrogenase [ubiquinone] iron-sulfur protein 4, mitochondrial isoform X1 [K03937]
  NDUFS5 (105090973): NADH dehydrogenase [ubiquinone] iron-sulfur protein 5 [K03938]
  NDUFS6 (105102170): NADH dehydrogenase [ubiquinone] iron-sulfur protein 6, mitochondrial [K03939]
  105091110: NADH dehydrogenase (ubiquinone) flavoprotein 3 [K03944]
  NDUFV3 (105105846): NADH dehydrogenase [ubiquinone] flavoprotein 3, mitochondrial isoform X1 [K03944]
  NDUFA1 (116150922): NADH dehydrogenase [ubiquinone] 1 alpha subcomplex subunit 1 [K03945]
  NDUFA2 (105098104): NADH dehydrogenase [ubiquinone] 1 alpha subcomplex subunit 2 [K03946]
  NDUFA3 (105105514): NADH dehydrogenase [ubiquinone] 1 alpha subcomplex subunit 3 [K03947]
  COXFA4 (105088698): cytochrome c oxidase subunit NDUFA4 [K03948]
  COXFA4L2 (105098308): NADH dehydrogenase [ubiquinone] 1 alpha subcomplex subunit 4-like 2 [K03948]
  NDUFA5 (105085342): NADH dehydrogenase [ubiquinone] 1 alpha subcomplex subunit 5 [K03949]
  NDUFA6 (105091880): NADH dehydrogenase [ubiquinone] 1 alpha subcomplex subunit 6 [K03950]
  NDUFA7 (105087580): NADH dehydrogenase [ubiquinone] 1 alpha subcomplex subunit 7 [K03951]
  NDUFA8 (105104365): NADH dehydrogenase [ubiquinone] 1 alpha subcomplex subunit 8 isoform X2 [K03952]
  NDUFA9 (105091332): NADH dehydrogenase [ubiquinone] 1 alpha subcomplex subunit 9, mitochondrial [K03953]
  NDUFA10 (105105383): NADH dehydrogenase [ubiquinone] 1 alpha subcomplex subunit 10, mitochondrial [K03954]
  NDUFAB1 (105094828): acyl carrier protein, mitochondrial [K03955]
  NDUFA11 (105091762): NADH dehydrogenase [ubiquinone] 1 alpha subcomplex subunit 11 [K03956]
  NDUFB1 (105096144): NADH dehydrogenase [ubiquinone] 1 beta subcomplex subunit 1 [K03957]
  105096996: NADH dehydrogenase (ubiquinone) 1 beta subcomplex subunit 1 [K03957]
  NDUFB2 (105091662): NADH dehydrogenase [ubiquinone] 1 beta subcomplex subunit 2, mitochondrial [K03958]
  NDUFB3 (105099177): NADH dehydrogenase [ubiquinone] 1 beta subcomplex subunit 3 [K03959]
  NDUFB4 (105090315): NADH dehydrogenase [ubiquinone] 1 beta subcomplex subunit 4 [K03960]
  NDUFB5 (105085920): NADH dehydrogenase [ubiquinone] 1 beta subcomplex subunit 5, mitochondrial [K03961]
  NDUFB6 (105085566): NADH dehydrogenase [ubiquinone] 1 beta subcomplex subunit 6 [K03962]
  NDUFB7 (105105974): NADH dehydrogenase [ubiquinone] 1 beta subcomplex subunit 7 [K03963]
  NDUFB8 (105084324): NADH dehydrogenase [ubiquinone] 1 beta subcomplex subunit 8, mitochondrial [K03964]
  NDUFB9 (105096438): NADH dehydrogenase [ubiquinone] 1 beta subcomplex subunit 9 [K03965]
  NDUFB10 (105099726): NADH dehydrogenase [ubiquinone] 1 beta subcomplex subunit 10 [K03966]
  NDUFC1 (105087084): NADH dehydrogenase [ubiquinone] 1 subunit C1, mitochondrial [K03967]
  NDUFC2 (105097534): NADH dehydrogenase [ubiquinone] 1 subunit C2 [K03968]
  GPAA1 (105105008): GPI-anchor transamidase subunit GAA1 [K05289]
  PIGK (105096657): GPI-anchor transamidase subunit K [K05290]
  PIGS (105088183): GPI-anchor transamidase subunit S [K05291]
  PIGT (105087823): GPI-anchor transamidase subunit T [K05292]
  PIGU (105084949): GPI-anchor transamidase subunit U [K05293]
  105092650: cytochrome c [K08738]
  105095080: cytochrome c [K08738]
  105098528: cytochrome c [K08738]
  B4GALNT3 (105102955): beta-1,4-N-acetylgalactosaminyltransferase 3 isoform X1 [K09656; EC 2.4.1.244]
  B4GALNT4 (105106170): N-acetyl-beta-glucosaminyl-glycoprotein 4-beta-N-acetylgalactosaminyltransferase 1 isoform X1 [K09657; EC 2.4.1.244]
  CHST9 (105086629): carbohydrate 4-sulfotransferase 9 [K09673; EC 2.8.2.-]
  CHST10 (105099120): carbohydrate 3-sulfotransferase 10 [K09674; EC 2.8.2.-]
  B3GAT2 (105085061): galactosylgalactosylxylosylprotein 3-beta-glucuronosyltransferase 2 [K10157; EC 2.4.1.135]
  FADS1 (105094872): acyl-CoA (8-3)-desaturase isoform X1 [K10224; EC 1.14.19.44]
  NDUFB11 (105101950): NADH dehydrogenase [ubiquinone] 1 beta subcomplex subunit 11, mitochondrial [K11351]
  NDUFA12 (105097420): NADH dehydrogenase [ubiquinone] 1 alpha subcomplex subunit 12 [K11352]
  NDUFA13 (105103723): NADH dehydrogenase [ubiquinone] 1 alpha subcomplex subunit 13 [K11353]
  PDHX (105106810): dihydrolipoamide dehydrogenase-binding protein of pyruvate dehydrogenase complex [K13997]
  PFKFB1 (105103537): 6-phosphofructo-2-kinase/fructose-2, 6-bisphosphatase 1 isoform X1 [K19028; EC 2.7.1.105, 3.1.3.46]
  PFKFB2 (105098606): 6-phosphofructo-2-kinase/fructose-2, 6-bisphosphatase 2 isoform X1 [K19029; EC 2.7.1.105, 3.1.3.46]
  PFKFB4 (105087941): 6-phosphofructo-2-kinase/fructose-2, 6-bisphosphatase 4 isoform X1 [K19030; EC 2.7.1.105, 3.1.3.46]
  FAHD2A (105092881): fumarylacetoacetate hydrolase domain-containing protein 2A isoform X2 [K29029; EC 5.3.2.2]

## Modules complete in this genome
  Steroid hormone biosynthesis, cholesterol => pregnenolone => progesterone (M00107)
  C21-Steroid hormone biosynthesis, progesterone => cortisol/cortisone (M00109)
  C19/C18-Steroid hormone biosynthesis, pregnenolone => androstenedione => estrone (M00110)
  Serine biosynthesis, glycerate-3P => serine (M00020)
  GABA (gamma-Aminobutyrate) shunt (M00027)
  Thyroid hormone biosynthesis, tyrosine => triiodothyronine/thyroxine (M00043)
  C10-C20 isoprenoid biosynthesis, non-plant eukaryotes (M00367)
  Urea cycle (M00029)
  Methionine degradation (M00035)
  Ubiquinone biosynthesis, eukaryotes, 4-hydroxybenzoate + polyprenyl-PP => ubiquinone (M00128)
  Ascorbate biosynthesis, animals, glucose-1P => ascorbate (M00129)
  Pyrimidine degradation, uracil => beta-alanine, thymine => 3-aminoisobutanoate (M00046)
  Adenine ribonucleotide biosynthesis, IMP => ADP,ATP (M00049)
  Guanine ribonucleotide biosynthesis, IMP => GDP,GTP (M00050)
  Pyrimidine ribonucleotide biosynthesis, UMP => UDP/UTP,CDP/CTP (M00052)
  Inositol phosphate metabolism, PI=> PIP2 => Ins(1,4,5)P3 => Ins(1,3,4,5)P4 (M00130)
  Inositol phosphate metabolism, Ins(1,3,4,5)P4 => Ins(1,3,4)P3 => myo-inositol (M00131)
  Inositol phosphate metabolism, Ins(1,3,4)P3 => phytate (M00132)
  Polyamine biosynthesis, arginine => ornithine => putrescine (M00134)
  Lysine degradation, lysine => saccharopine => acetoacetyl-CoA (M00032)
  Deoxyribonucleotide biosynthesis, ADP/GDP/CDP/UDP => dATP/dGTP/dCTP/dUTP (M00053)
  Methionine salvage pathway (M00034)
  Leucine degradation, leucine => acetoacetate + acetyl-CoA (M00036)
  beta-Oxidation, acyl-CoA synthesis (M00086)
  GABA biosynthesis, eukaryotes, putrescine => GABA (M00135)
  GPI-anchor biosynthesis, core oligosaccharide (M00065)
  Lactosylceramide biosynthesis (M00066)
  C1-unit interconversion, eukaryotes (M00141)
  NADH:ubiquinone oxidoreductase, mitochondria (M00142)
  N-glycan precursor biosynthesis (M00055)
  O-glycan biosynthesis, mucin type core (M00056)
  Glycosaminoglycan biosynthesis, linkage tetrasaccharide (M00057)
  Glycosaminoglycan biosynthesis, chondroitin sulfate backbone (M00058)
  Glycosaminoglycan biosynthesis, heparan sulfate backbone (M00059)
  Cysteine biosynthesis, homocysteine + serine => cysteine (M00338)
  Melatonin biosynthesis, animals, tryptophan => serotonin => melatonin (M00037)
  Tryptophan metabolism, tryptophan => kynurenine => 2-aminomuconate (M00038)
  Catecholamine biosynthesis, tyrosine => dopamine => noradrenaline => adrenaline (M00042)
  Tyrosine degradation, tyrosine => homogentisate (M00044)
  Histidine degradation, histidine => N-formiminoglutamate => glutamate (M00045)
  Creatine pathway (M00047)
  NADH dehydrogenase (ubiquinone) Fe-S protein/flavoprotein complex, mitochondria (M00143)
  NADH dehydrogenase (ubiquinone) 1 alpha subcomplex (M00146)
  NADH dehydrogenase (ubiquinone) 1 beta subcomplex (M00147)
  Succinate dehydrogenase (ubiquinone) (M00148)
  Citrate cycle, first carbon oxidation, oxaloacetate => 2-oxoglutarate (M00010)
  Citrate cycle, second carbon oxidation, 2-oxoglutarate => oxaloacetate (M00011)
  Glycolysis, core module involving three-carbon compounds (M00002)
  Gluconeogenesis, oxaloacetate => fructose-6P (M00003)
  Pentose phosphate pathway (Pentose phosphate cycle) (M00004)
  PRPP biosynthesis, ribose-5P => PRPP (M00005)
  Pentose phosphate pathway, oxidative phase, glucose-6P => ribulose-5P (M00006)
  Glycolysis (Embden-Meyerhof pathway), glucose => pyruvate (M00001)
  Glutathione biosynthesis, glutamate => glutathione (M00118)
  Fatty acid elongation in endoplasmic reticulum (M00415)
  Pentose phosphate pathway, non-oxidative phase, fructose-6P => ribose-5P (M00007)
  Citrate cycle (TCA cycle, Krebs cycle) (M00009)
  Cholecalciferol biosynthesis (M00103)
  Conjugated bile acid biosynthesis, cholate => taurocholate/glycocholate (M00106)
  Glucuronate pathway (uronate pathway) (M00014)
  Proline biosynthesis, glutamate => proline (M00015)
  Coenzyme A biosynthesis, pantothenate => CoA (M00120)
  C5 isoprenoid biosynthesis, mevalonate pathway (M00095)
  Acylglycerol degradation (M00098)
  Sphingosine biosynthesis (M00099)
  Sphingosine degradation (M00100)
  Cholesterol biosynthesis, FPP => cholesterol (M00101)
  Propanoyl-CoA metabolism, propanoyl-CoA => succinyl-CoA (M00741)
  Cytochrome bc1 complex respiratory unit (M00151)
  Cytochrome bc1 complex (M00152)
  Cytochrome c oxidase (M00154)
  UDP-Glc biosynthesis, Glc => UDP-Glc (M00549)
  Betaine biosynthesis, choline => betaine (M00555)
  Glycine cleavage system (M00621)
  Galactose degradation, Leloir pathway, galactose => alpha-D-glucose-1P (M00632)
  UDP-Gal biosynthesis, Gal => UDP-Gal (M00554)
  Sulfoglycolipids biosynthesis, ceramide/1-alkyl-2-acylglycerol => sulfatide/seminolipid (M00067)
  Glycosphingolipid biosynthesis, globo-series, LacCer => Gb4Cer (M00068)
  Glycosphingolipid biosynthesis, ganglio series, LacCer => GT3 (M00069)
  Glycosphingolipid biosynthesis, lacto-series, LacCer => Lc4Cer (M00070)
  Glycosphingolipid biosynthesis, neolacto-series, LacCer => nLc4Cer (M00071)
  N-glycosylation by oligosaccharyltransferase (M00072)
  N-glycan precursor trimming (M00073)
  N-glycan biosynthesis, complex type (M00075)
  Dermatan sulfate degradation (M00076)
  Chondroitin sulfate degradation (M00077)
  V-type ATPase, eukaryotes (M00160)
  Heparan sulfate degradation (M00078)
  Keratan sulfate degradation (M00079)
  Fatty acid biosynthesis, initiation (M00082)
  Fatty acid biosynthesis, elongation (M00083)
  Pyruvate oxidation, pyruvate => acetyl-CoA (M00307)
  Fatty acid elongation in mitochondria (M00085)
  beta-Oxidation (M00087)
  Triacylglycerol biosynthesis (M00089)
  Phosphatidylcholine (PC) biosynthesis, choline => PC (M00090)
  Phosphatidylcholine (PC) biosynthesis, PE => PC (M00091)
  Phosphatidylethanolamine (PE) biosynthesis, ethanolamine => PE (M00092)
  Ceramide biosynthesis (M00094)
  beta-Oxidation, peroxisome, VLCFA (M00861)
  Fatty acid biosynthesis in mitochondria, animals (M00873)
  Heme biosynthesis, animals and fungi, glycine => heme (M00868)
  Tetrahydrobiopterin biosynthesis, GTP => BH4 (M00842)
  Arginine biosynthesis, ornithine => arginine (M00844)
  Glycogen degradation, glycogen => glucose-6P (M00855)
  Glycogen biosynthesis, glucose-1P => glycogen/starch (M00854)
  Lipoic acid biosynthesis, eukaryotes, octanoyl-ACP => dihydrolipoyl-H (M00882)
  Molybdenum cofactor biosynthesis, GTP => molybdenum cofactor (M00880)
  UDP-GlcNAc biosynthesis, eukaryotes, Fru-6P => UDP-GlcNAc (M00892)
  beta-Oxidation, peroxisome, tri/dihydroxycholestanoyl-CoA => choloyl/chenodeoxycholoyl-CoA (M00862)
  Pyrimidine deoxyribonucleotide biosynthesis, UDP => dTTP (M00938)
  Proline degradation, proline => glutamate (M00970)
  Proline metabolism (M00972)
  Guanine ribonucleotide degradation, GMP => Urate (M00959)
  CMP-Neu5Ac/Neu5Gc biosynthesis, animals, UDP-GlcNAc => CMP-Neu5Ac => CMP-Neu5Gc (M00955)
  Betaine metabolism, animals, betaine => glycine (M00974)
  Adenine ribonucleotide degradation, AMP => Urate (M00958)
  NAD biosynthesis, tryptophan => quinolinate => NAD (M00912)
  GDP-L-Fuc biosynthesis, GDP-Man => GDP-L-Fuc (M01016)
  C19-Steroid hormone biosynthesis (androgen backdoor pathway), pregnenolone => androsterone => dihydrotestosterone (M00977)
  GPI-anchor remodeling (M00983)
  UDP-GlcNAc biosynthesis, GlcNAc => UDP-GlcNAc (M01003)
  GDP-Man biosynthesis, Man => GDP-Man (M01015)
  GDP-L-Fuc biosynthesis, L-Fuc => GDP-L-Fuc (M01001)
  GDP-Man biosynthesis, Fru-6P => GDP-Man (M01000)
  C19-Steroid hormone biosynthesis, pregnenolone => testosterone => dihydrotestosterone (M00976)
